One subsystem of Lactobacillus plantarum strain Nizo2855 (Tjmoutinho/Lactobacillus), a genome-scale metabolic model of Lactiplantibacillus plantarum: 7 reactions and 4 genes.
The model file names no subsystems; reactions are grouped by the subsystem or pathway that their identifiers have in BiGG, VMH, KEGG or MetaCyc, so a group may be only a fragment of its pathway.

1. D-erythrose 4-phosphate:NAD+ oxidoreductase, EC 1.2.1.72
   H2O + NAD + D-Erythrose4-phosphate -> NADH + 2 H+ + 4-Phosphoerythronate  (cytosol)
   Genes: 1590_._219_._peg_._1036

2. ATP:pyridoxal 5'-phosphotransferase, EC 2.7.1.35
   ATP + Pyridoxal <-> ADP + Pyridoxal phosphate + H+  (cytosol)
   Genes: 1590_._219_._peg_._894

3. O-Phospho-4-hydroxy-L-threonine phospho-lyase (adding water), EC 4.2.3.1
   H2O + 4-(Phosphonooxy)-threonine -> Phosphate + 4-Hydroxy-L-threonine  (cytosol)
   Genes: 1590_._219_._peg_._2188

4. ATP:pyridoxine 5'-phosphotransferase, EC 2.7.1.-, 2.7.1.35
   ATP + Pyridoxol <-> ADP + H+ + Pyridoxine phosphate  (cytosol)
   Genes: 1590_._219_._peg_._894

5. ATP:pyridoxal 5'-phosphotransferase, EC 2.7.1.35
   ATP + PM <-> ADP + H+ + Pyridoxamine phosphate  (cytosol)
   Genes: 1590_._219_._peg_._894

6. O-Phospho-4-hydroxy-L-threonine:2-oxoglutarate aminotransferase, EC 2.6.1.52
   2-Oxoglutarate + 4-(Phosphonooxy)-threonine <-> L-Glutamate + 2-Oxo-3-hydroxy-4-phosphobutanoate  (cytosol)
   Genes: 1590_._219_._peg_._1914

7. Pyridoxal 5-phosphate synthase
   L-Glutamine + Glyceraldehyde3-phosphate + D-Ribulose5-phosphate -> 3 H2O + Phosphate + Pyridoxal phosphate + L-Glutamate + H+  (cytosol)

Subsystem: Vitamin B6 metabolism